One subsystem of AGORA2 Clostridiaceae nov ERR2221146, a genome-scale metabolic model of Clostridiaceae nov ERR2221146, version 2.01: 19 reactions and 32 genes.

1. aldehyde dehydrogenase (aminoacetaldehyde, nad[c]), EC 1.2.1.3
   Aminoacetaldehyde + Water + Nicotinamide adenine dinucleotide ⇌ Glycine + 2 proton + Nicotinamide adenine dinucleotide - reduced  (cytosol)
   Genes: ERR2221146.contigs.RAST.CDS.3530
   MetaNetX MNXR27865

2. acetaldehyde dehydrogenase (acetylating), EC 1.2.1.10
   Acetaldehyde + Coenzyme A + Nicotinamide adenine dinucleotide ⇌ Acetyl-CoA + proton + Nicotinamide adenine dinucleotide - reduced  (cytosol)
   Genes: ERR2221146.contigs.RAST.CDS.931
   MetaNetX MNXR353

3. Acetyl-CoA:carbon-dioxide ligase (ADP-forming), EC 6.4.1.2
   Acetyl-CoA + Carboxybiotin-carboxyl-carrier protein → Holocarboxylase (biotin covalent bound to Lys residue of apoC) + Malonyl-CoA  (cytosol)
   Genes: ERR2221146.contigs.RAST.CDS.3973 and ERR2221146.contigs.RAST.CDS.3972
   MetaNetX MNXR48676

4. Pyruvate-flavodoxin oxidoreductase (EC 1.2.7.-), EC 1.2.7.1
   Acetyl-CoA + Carbon dioxide + Reduced ferredoxin ⇌ Coenzyme A + Oxidized ferredoxin + proton + Pyruvate  (cytosol)
   Genes: ERR2221146.contigs.RAST.CDS.189 or ERR2221146.contigs.RAST.CDS.2183 or ERR2221146.contigs.RAST.CDS.2600
   MetaNetX MNXR84837

5. D-Lactate Dehydrogenase, EC 1.1.1.28
   D-lactate + Nicotinamide adenine dinucleotide ⇌ proton + Nicotinamide adenine dinucleotide - reduced + Pyruvate  (cytosol)
   Genes: ERR2221146.contigs.RAST.CDS.2547
   Rhea 16372; KEGG R00704; MetaNetX MNXR101037

6. pyruvate formate lyase, EC 2.3.1.54
   Coenzyme A + Pyruvate → Acetyl-CoA + Formate  (cytosol)
   Genes: (ERR2221146.contigs.RAST.CDS.4052 or ERR2221146.contigs.RAST.CDS.1239 or ERR2221146.contigs.RAST.CDS.1554 or ERR2221146.contigs.RAST.CDS.1255) or (ERR2221146.contigs.RAST.CDS.1555 or ERR2221146.contigs.RAST.CDS.4051 or ERR2221146.contigs.RAST.CDS.1238 or ERR2221146.contigs.RAST.CDS.1256)
   MetaNetX MNXR4175

7. phosphotransacetylase, EC 2.3.1.8
   Acetyl-CoA + hydrogenphosphate ⇌ Acetyl phosphate + Coenzyme A  (cytosol)
   Genes: ERR2221146.contigs.RAST.CDS.3899
   MetaNetX MNXR4502

8. acetate kinase, EC 2.7.2.1
   Acetate + ATP ⇌ Acetyl phosphate + ADP  (cytosol)
   Genes: ERR2221146.contigs.RAST.CDS.3898
   MetaNetX MNXR390

9. acylphosphatase (2), EC 3.6.1.7
   Acetyl phosphate + Water → Acetate + proton + hydrogenphosphate  (cytosol)
   Genes: ERR2221146.contigs.RAST.CDS.4159
   MetaNetX MNXR461

10. alcohol dehydrogenase (glycerol), EC 1.1.1.1
   D-Glyceraldehyde + proton + Nicotinamide adenine dinucleotide - reduced ⇌ Glycerol + Nicotinamide adenine dinucleotide  (cytosol)
   Genes: ERR2221146.contigs.RAST.CDS.931
   MetaNetX MNXR68334

11. Dihydroxyacetone phosphotransferase, EC 2.7.1.121
   glycerone + Phosphoenolpyruvate → Dihydroxyacetone phosphate + Pyruvate  (cytosol)
   Genes: (ERR2221146.contigs.RAST.CDS.1551 or ERR2221146.contigs.RAST.CDS.2230) or (ERR2221146.contigs.RAST.CDS.2230 or ERR2221146.contigs.RAST.CDS.1551) or (ERR2221146.contigs.RAST.CDS.1550 or ERR2221146.contigs.RAST.CDS.2231) or (ERR2221146.contigs.RAST.CDS.2232 or ERR2221146.contigs.RAST.CDS.1549)
   MetaNetX MNXR1539

12. Methylglyoxal Synthase, EC 4.2.3.3
   Dihydroxyacetone phosphate → methylglyoxal + hydrogenphosphate  (cytosol)
   Genes: ERR2221146.contigs.RAST.CDS.291
   Rhea 17940; KEGG R01016; MetaNetX MNXR101551

13. Lactoylglutathione Lyase, EC 4.4.1.5
   Reduced glutathione + methylglyoxal → (R)-S-lactoylglutathionate(1-)  (cytosol)
   Genes: ERR2221146.contigs.RAST.CDS.1802
   Rhea 19072; KEGG R02530; MetaNetX MNXR100355

14. D-Lactate dehydrogenase irreversible, EC 1.1.2.4, 1.1.2.5
   2 Ferricytochrome c + D-lactate → 2 Ferrocytochrome C + 2 proton + Pyruvate  (cytosol)
   Genes: ERR2221146.contigs.RAST.CDS.2547
   MetaNetX MNXR68632

15. D-lactate dehydrogenase, EC 1.1.2.4
   D-lactate + Ubiquinone-8 → Pyruvate + Ubiquinol-8  (cytosol)
   Genes: ERR2221146.contigs.RAST.CDS.2547
   MetaNetX MNXR69308

16. L-Lactate dehydrogenase, irreversible
   2 Ferricytochrome c + L-lactate → 2 Ferrocytochrome C + 2 proton + Pyruvate  (cytosol)
   Genes: ERR2221146.contigs.RAST.CDS.1926 or ERR2221146.contigs.RAST.CDS.4048 or ERR2221146.contigs.RAST.CDS.649 or ERR2221146.contigs.RAST.CDS.779

17. L-Lactate dehydrogenase (ubiquinone), EC 1.1.2.3
   L-lactate + Ubiquinone-8 → Pyruvate + Ubiquinol-8  (cytosol)
   Genes: ERR2221146.contigs.RAST.CDS.779 or ERR2221146.contigs.RAST.CDS.1926 or ERR2221146.contigs.RAST.CDS.649 or ERR2221146.contigs.RAST.CDS.4048
   MetaNetX MNXR55668

18. L-Lactate dehydrogenase (menaquinone), EC 1.1.2.3
   L-lactate + Menaquinone 8 → Menaquinol 8 + Pyruvate  (cytosol)
   Genes: ERR2221146.contigs.RAST.CDS.779 or ERR2221146.contigs.RAST.CDS.649 or ERR2221146.contigs.RAST.CDS.4048 or ERR2221146.contigs.RAST.CDS.1926
   MetaNetX MNXR69304

19. Malic Enzyme (NADP), EC 1.1.1.40
   L-malate + Nicotinamide adenine dinucleotide phosphate → Carbon dioxide + Nicotinamide adenine dinucleotide phosphate - reduced + Pyruvate  (cytosol)
   Genes: ERR2221146.contigs.RAST.CDS.155
   Rhea 18256; KEGG R00216; MetaNetX MNXR101443

Subsystem: Pyruvate metabolism